LPL_RA9 (Devlin-Moyer/macaw): formaldehyde assimilation III (dihydroxyacetone cycle)
Organism: Lactiplantibacillus plantarum WCFS1
8 reactions and 9 genes.

reaction | equation | compartment | EC | gene rule | PMID
PHOSGLYPHOS-RXN: phosphoglycerate kinase;3-phosphoglycerate kinase | ATP + 3-phospho-D-glycerate <=> ADP + 3-phospho-D-glyceroyl-phosphate | system | 2.7.2.3 | lp_0790 | -
GAPOXNPHOSPHN-RXN: glyceraldehyde-3-phosphate dehydrogenase;glyceraldehyde 3-phosphate dehydrogenase;NAD+-dependent glyceraldehyde-3-phosphate dehydrogenase;NAD-dependent glyceraldehyde-3-phosphate dehydrogenase | D-glyceraldehyde 3-phosphate + NAD+ + phosphate <=> 3-phospho-D-glyceroyl-phosphate + NADH + H+ | system | 1.2.1.12 | lp_0789 | -
F16ALDOLASE-RXN: D-fructose-1,6-bisphosphate D-glyceraldehyde-3-phosphate-lyase (glycerone-phosphate-forming);fructose-bisphosphate aldolase;fructose bisphosphate aldolase;fructose-1,6-bisphosphate aldolase;fructose-1,6-biphosphate aldolase;fructose-1,6-phosphate aldolase | fructose 1,6-bisphosphate <=> glycerone phosphate + D-glyceraldehyde 3-phosphate | system | 4.1.2.13 | lp_0330 | -
TRIOSEPISOMERIZATION-RXN: triosephosphate isomerase;triose-phosphate isomerase;D-glyceraldehyde-3-phosphate aldose-ketose-isomerase;triose phosphate isomerase | D-glyceraldehyde 3-phosphate <=> glycerone phosphate | system | 5.3.1.1 | lp_0791 | -
2TRANSKETO-RXN: transketolase;D-fructose 6-phosphate:D-glyceraldehyde-3-phosphate glycolaldehydetransferase | D-erythrose 4-phosphate + D-xylulose 5-phosphate <=> beta-D-fructofuranose 6-phosphate + D-glyceraldehyde 3-phosphate | system | 2.2.1.1 | lp_1083 or lp_3135 or lp_3538 | -
1TRANSKETO-RXN: sedoheptulose-7-phosphate:D-glyceraldehyde-3-phosphate glycoaldehyde transferase;transketolase | Sedoheptulose7-phosphate + D-glyceraldehyde 3-phosphate <=> ribose-5-phosphate + D-xylulose 5-phosphate | system | 2.2.1.1 | lp_1083 or lp_3135 or lp_3538 | -
RIB5PISOM-RXN: ribose-5-phosphate isomerase A;ribose 5-phosphate isomerase | ribose-5-phosphate <=> D-ribulose 5-phosphate | system | 5.3.1.6 | lp_0602 | -
RIBULP3EPIM-RXN: ribulose phosphate 3-epimerase;ribulose-phosphate 3-epimerase;pentose-5-phosphate 3-epimerase | D-ribulose 5-phosphate <=> D-xylulose 5-phosphate | system | 5.1.3.1 | lp_1621 | -